Fatty acid biosynthesis in Vibrio mimicus SX 4
Subsystem of AGORA2 Vibrio mimicus SX 4, a genome-scale metabolic model of Vibrio mimicus SX 4, version 2.01. It holds 3 reactions and 2 genes.

1. 3-Hydroxy-OPC4-CoA :NAD+ Oxidoreductase
   3-Hydroxy-OPC4-CoA + Nicotinamide adenine dinucleotide ⇌ 3-Oxo-OPC4-CoA + proton + Nicotinamide adenine dinucleotide - reduced  (cytosol)
   Genes: SX4_RS13325 or SX4_RS01165

2. 3-Hydroxy-OPC6-CoA:NAD+ Oxidoreductase
   3-Hydroxy-OPC6-CoA + Nicotinamide adenine dinucleotide ⇌ 3-Oxo-OPC6-CoA + proton + Nicotinamide adenine dinucleotide - reduced  (cytosol)
   Genes: SX4_RS13325 or SX4_RS01165

3. 3-Hydroxy-OPC8-CoA:NAD+ Oxidoreductase
   3-Hydroxy-OPC8-CoA + Nicotinamide adenine dinucleotide ⇌ 3-Oxo-OPC8-CoA + proton + Nicotinamide adenine dinucleotide - reduced  (cytosol)
   Genes: SX4_RS01165 or SX4_RS13325